# Lysine biosynthesis - Legionella pneumophila subsp. pneumophila Thunder Bay
KEGG pathway lpm00300
Organism: Legionella pneumophila subsp. pneumophila Thunder Bay (Prokaryotes > Bacteria > other Gammaproteobacteria > Legionella)
Projected from a reference pathway through KEGG orthologs, so not all of it need apply to this organism.
Class: Metabolism > Amino acid metabolism

## Lysine biosynthesis, succinyl-DAP pathway, aspartate => lysine (module M00016, complete in this genome)
1) L-Aspartate => 4-Phospho-L-aspartate. ATP + L-Aspartate <=> ADP + 4-Phospho-L-aspartate (R00480, EC 2.7.2.4). Catalysed by bifunctional diaminopimelate decarboxylase / aspartate kinase: lysC (LP6_1789).
2) 4-Phospho-L-aspartate => L-Aspartate 4-semialdehyde. L-Aspartate 4-semialdehyde + Orthophosphate + NADP+ <=> 4-Phospho-L-aspartate + NADPH + H+ (R02291, EC 1.2.1.11). Catalysed by aspartate-semialdehyde dehydrogenase: asd (LP6_2329).
3) L-Aspartate 4-semialdehyde => (2S,4S)-4-Hydroxy-2,3,4,5-tetrahydrodipicolinate. L-Aspartate 4-semialdehyde + Pyruvate <=> (2S,4S)-4-Hydroxy-2,3,4,5-tetrahydrodipicolinate + H2O (R10147, EC 4.3.3.7). Catalysed by 4-hydroxy-tetrahydrodipicolinate synthase: dapA (LP6_2341).
4) (2S,4S)-4-Hydroxy-2,3,4,5-tetrahydrodipicolinate => 2,3,4,5-Tetrahydrodipicolinate. 2,3,4,5-Tetrahydrodipicolinate + NAD+ + H2O <=> (2S,4S)-4-Hydroxy-2,3,4,5-tetrahydrodipicolinate + NADH + H+ (R04198, EC 1.17.1.8). Catalysed by 4-hydroxy-tetrahydrodipicolinate reductase: dapB (LP6_0136). Alternatively: 2,3,4,5-Tetrahydrodipicolinate + NADP+ + H2O <=> (2S,4S)-4-Hydroxy-2,3,4,5-tetrahydrodipicolinate + NADPH + H+ (R04199, EC 1.17.1.8). Catalysed by 4-hydroxy-tetrahydrodipicolinate reductase: dapB.
5) 2,3,4,5-Tetrahydrodipicolinate => N-Succinyl-2-L-amino-6-oxoheptanedioate. Succinyl-CoA + 2,3,4,5-Tetrahydrodipicolinate + H2O <=> CoA + N-Succinyl-2-L-amino-6-oxoheptanedioate (R04365, EC 2.3.1.117). Catalysed by 2,3,4,5-tetrahydropyridine-2,6-dicarboxylate N-succinyltransferase: dapD (LP6_0877).
6) N-Succinyl-2-L-amino-6-oxoheptanedioate <=> N-Succinyl-LL-2,6-diaminoheptanedioate. N-Succinyl-LL-2,6-diaminoheptanedioate + 2-Oxoglutarate <=> N-Succinyl-2-L-amino-6-oxoheptanedioate + L-Glutamate (R04475, EC 2.6.1.17). Catalysed by acetylornithine/N-succinyldiaminopimelate aminotransferase: argD (LP6_3007).
7) N-Succinyl-LL-2,6-diaminoheptanedioate => LL-2,6-Diaminoheptanedioate. N-Succinyl-LL-2,6-diaminoheptanedioate + H2O <=> Succinate + LL-2,6-Diaminoheptanedioate (R02734, EC 3.5.1.18). Catalysed by succinyl-diaminopimelate desuccinylase: dapE (LP6_0876).
8) LL-2,6-Diaminoheptanedioate <=> meso-2,6-Diaminoheptanedioate (R02735, EC 5.1.1.7). Catalysed by diaminopimelate epimerase: dapF (LP6_0358).
9) meso-2,6-Diaminoheptanedioate => L-Lysine. meso-2,6-Diaminoheptanedioate <=> L-Lysine + CO2 (R00451, EC 4.1.1.20). Catalysed by bifunctional diaminopimelate decarboxylase / aspartate kinase: lysC.

## Further reactions
meso-2,6-Diaminoheptanedioate => UDP-N-acetylmuramoyl-L-alanyl-gamma-D-glutamyl-meso-2,6-diaminopimelate. ATP + UDP-N-acetylmuramoyl-L-alanyl-D-glutamate + meso-2,6-Diaminoheptanedioate <=> ADP + Orthophosphate + UDP-N-acetylmuramoyl-L-alanyl-gamma-D-glutamyl-meso-2,6-diaminopimelate (R02788, EC 6.3.2.13). Catalysed by UDP-N-acetylmuramoyl-L-alanyl-D-glutamate--2,6-diaminopimelate ligase: murE (LP6_0905).
UDP-N-acetylmuramoyl-L-alanyl-gamma-D-glutamyl-meso-2,6-diaminopimelate => UDP-N-acetylmuramoyl-L-alanyl-D-glutamyl-6-carboxy-L-lysyl-D-alanyl-D-alanine. ATP + UDP-N-acetylmuramoyl-L-alanyl-gamma-D-glutamyl-meso-2,6-diaminopimelate + D-Alanyl-D-alanine <=> ADP + Orthophosphate + UDP-N-acetylmuramoyl-L-alanyl-D-glutamyl-6-carboxy-L-lysyl-D-alanyl-D-alanine (R04617, EC 6.3.2.10). Catalysed by UDP-N-acetylmuramoyl-tripeptide--D-alanyl-D-alanine ligase: murF (LP6_2649).

## Modules complete in this genome
Lysine biosynthesis, succinyl-DAP pathway, aspartate => lysine (M00016)
